Bradyrhizobium_sp__Leaf396_SEED_model (roschlec/phdproject): Reactions with no subsystem (part 1 of 4)
Organism: Bradyrhizobium sp. Leaf396
481 reactions and 502 genes.

1. N-Acyl-L-aspartate amidohydrolase (rxn00390_c0), EC 3.5.1.15
   H2O + N-Acyl-L-aspartate ⇌ L-Aspartate + Carboxylic acid  (cytosol_0)
   Genes: fig|1736363.4.peg.2620

2. aminopeptidase (rxn12637_c0), EC 3.4.13.18
   H2O + gly-asp-L ⇌ Glycine + L-Aspartate  (cytosol_0)
   Genes: fig|1736363.4.peg.1756 or fig|1736363.4.peg.100 or fig|1736363.4.peg.4745

3. Gly-Phe aminopeptidase (rxn12846_c0), EC 3.4.11.2
   H2O + Gly-Phe ⇌ Glycine + L-Phenylalanine  (cytosol_0)
   Genes: fig|1736363.4.peg.1756 or fig|1736363.4.peg.100 or fig|1736363.4.peg.4745

4. aminopeptidase (rxn12641_c0), EC 3.4.13.18
   H2O + L-alanylglycine ⇌ Glycine + L-Alanine  (cytosol_0)
   Genes: fig|1736363.4.peg.1756 or fig|1736363.4.peg.100 or fig|1736363.4.peg.4745

5. Gly-Try aminopeptidase (rxn12847_c0), EC 3.4.11.2
   H2O + Gly-Tyr ⇌ Glycine + L-Tyrosine  (cytosol_0)
   Genes: fig|1736363.4.peg.1756 or fig|1736363.4.peg.100 or fig|1736363.4.peg.4745

6. aminopeptidase (rxn12646_c0), EC 3.4.13.18
   H2O + Gly-Gln ⇌ Glycine + L-Glutamine  (cytosol_0)
   Genes: fig|1736363.4.peg.1756 or fig|1736363.4.peg.100 or fig|1736363.4.peg.4745

7. Gly-Cys aminopeptidase (rxn12844_c0), EC 3.4.11.2
   H2O + Gly-Cys ⇌ Glycine + L-Cysteine  (cytosol_0)
   Genes: fig|1736363.4.peg.1756 or fig|1736363.4.peg.100 or fig|1736363.4.peg.4745

8. methionyl aminopeptidase (rxn12634_c0)
   H2O + gly-glu-L ⇌ L-Glutamate + Glycine  (cytosol_0)
   Genes: fig|1736363.4.peg.1756 or fig|1736363.4.peg.100 or fig|1736363.4.peg.4745

9. 10-Formyltetrahydrofolate:L-glutamate ligase (ADP-forming) (rxn01210_c0), EC 6.3.2.12, 6.3.2.17
   ATP + L-Glutamate + 10-Formyltetrahydrofolate → ADP + Phosphate + H+ + 10-Formyl-THF-L-glutamate  (cytosol_0)
   Genes: fig|1736363.4.peg.527 and fig|1736363.4.peg.527

10. methionyl aminopeptidase (rxn12640_c0)
   H2O + ala-L-glu-L ⇌ L-Glutamate + L-Alanine  (cytosol_0)
   Genes: fig|1736363.4.peg.1756 or fig|1736363.4.peg.100 or fig|1736363.4.peg.4745

11. 4-Hydroxy-L-glutamate:2-oxoglutarate aminotransferase (rxn02339_c0), EC 2.6.1.23
   2-Oxoglutarate + 4-Hydroxy-L-glutamate ⇌ L-Glutamate + 4-Hydroxy-2-oxoglutarate  (cytosol_0)
   Genes: fig|1736363.4.peg.1589 or fig|1736363.4.peg.2344 or fig|1736363.4.peg.323 or fig|1736363.4.peg.2964 or fig|1736363.4.peg.969 or fig|1736363.4.peg.4647

12. gamma glutamyltranspeptidase family protein (rxn02792_c0), EC 2.3.2.2
   L-Glutamate + H+ + L-3-Cyanoalanine → H2O + CO2 + gamma-Glutamyl-3-aminopropiononitrile  (cytosol_0)
   Genes: fig|1736363.4.peg.6312 or fig|1736363.4.peg.2077 or fig|1736363.4.peg.544 or fig|1736363.4.peg.1348 or fig|1736363.4.peg.1558

13. Hydrogenobyrinate  <=> Hydrogenobyrinate a,c diamide (rxn11544_c0)
   H2O + 2 ATP + 2 L-Glutamine + Hydrogenobyrinate ⇌ 2 ADP + PPi + 2 L-Glutamate + H+ + Hydrogenobyrinate diamide  (cytosol_0)
   Genes: fig|1736363.4.peg.5741

14. ATP:L-glutamate 1-phosphotransferase (rxn00181_c0), EC 2.7.2.13
   ATP + L-Glutamate + H+ ⇌ ADP + L-Glutamyl 1-phosphate  (cytosol_0)
   Genes: fig|1736363.4.peg.4589

15. GramNegativeBiomass auto biomass (bio1)
   0.00309647 Putrescine + 0.352233 L-Valine + 0.246697 L-Arginine + DNA replication + 0.010648 Stearoylcardiolipin (B. subtilis) + 0.179456 L-Serine + 40.1102 ATP + 0.0160207 dGTP + 0.00309647 Zn2+ + 0.0160207 dATP + 0.00309647 ACP + 0.00309647 CoA + 0.0792636 L-Histidine + 0.00309647 10-Formyltetrahydrofolate + 0.00309647 K+ + 0.00309647 Cl- + 0.00309647 Heme + 0.00309647 GSH + 0.241799 L-Isoleucine + 0.0908319 UTP + 0.00309647 Ubiquinone-8 + 0.00309647 Spermidine + 0.010648 Diisoheptadecanoylphosphatidylglycerol + 0.200831 L-Asparagine + 0.50987 Glycine + 0.00309647 FAD + 0.285438 L-Lysine + 0.010648 Diisoheptadecanoylphosphatidylethanolamine + 0.0250106 core oligosaccharide lipid A + 0.00309647 S-Adenosyl-L-methionine + 0.0250106 Peptidoglycan polymer (n subunits) + 0.00309647 Riboflavin + 0.0761465 L-Cysteine + 0.219088 L-Glutamine + 35.5403 H2O + 0.00309647 Mn2+ + 0.135407 GTP + 0.00309647 fe3 + 0.00309647 Siroheme + 0.00309647 Cu2+ + 0.0160207 TTP + 0.0160207 dCTP + 0.427934 L-Alanine + 0.200831 L-Aspartate + 0.375389 L-Leucine + 0.010648 Dianteisoheptadecanoylphosphatidylethanolamine + 0.00309647 Pyridoxal phosphate + 0.00309647 Menaquinone 8 + 0.010648 Isoheptadecanoylcardiolipin (B. subtilis) + 0.127801 L-Methionine + RNA transcription + 0.184355 L-Proline + 0.154519 L-Phenylalanine + 0.00309647 Fe2+ + 0.00309647 NAD + 0.120677 L-Tyrosine + 0.00309647 Ca2+ + 0.00309647 Calomide + 0.00309647 Sulfate + 0.010648 Phosphatidylglycerol dioctadecanoyl + Protein biosynthesis + 0.0472019 L-Tryptophan + 0.219088 L-Glutamate + 0.00309647 5-Methyltetrahydrofolate + 0.00309647 Co2+ + 0.00309647 NADP + 0.010648 phosphatidylethanolamine dioctadecanoyl + 0.211073 L-Threonine + 0.010648 Anteisoheptadecanoylcardiolipin (B. subtilis) + 0.010648 Dianteisoheptadecanoylphosphatidylglycerol + 0.00309647 Tetrahydrofolate + 0.00309647 TPP + 0.0250106 Bactoprenyl diphosphate + 0.0841036 CTP + 0.00309647 Mg + 0.00309647 2-Demethylmenaquinone 8 → 0.00309647 Cobinamide + 39.9969 Phosphate + 0.00309647 apo-ACP + Biomass + 40 H+ + 40 ADP + 0.00309647 Dimethylbenzimidazole + 0.0250106 Peptidoglycan polymer (n-1 subunits) + 0.484601 PPi  (cytosol_0)

16. Peptidoglycan subunit synthesis (rxn10199_c0)
   Undecaprenyl-diphospho-N-acetylmuramoyl--N-acetylglucosamine-L-ala-D-glu-meso-2-6-diaminopimeloyl-D-ala-D-ala + Peptidoglycan polymer (n-1 subunits) ⇌ Bactoprenyl diphosphate + Peptidoglycan polymer (n subunits)  (cytosol_0)
   Genes: fig|1736363.4.peg.5885 or fig|1736363.4.peg.5432 or fig|1736363.4.peg.278

17. methionyl aminopeptidase (rxn12644_c0)
   H2O + ala-L-Thr-L ⇌ L-Alanine + L-Threonine  (cytosol_0)
   Genes: fig|1736363.4.peg.1756 or fig|1736363.4.peg.100 or fig|1736363.4.peg.4745

18. aminopeptidase (rxn12639_c0), EC 3.4.13.18
   H2O + Ala-Gln ⇌ L-Alanine + L-Glutamine  (cytosol_0)
   Genes: fig|1736363.4.peg.1756 or fig|1736363.4.peg.100 or fig|1736363.4.peg.4745

19. aminopeptidase (rxn12633_c0), EC 3.4.13.18
   H2O + ala-L-asp-L ⇌ L-Alanine + L-Aspartate  (cytosol_0)
   Genes: fig|1736363.4.peg.1756 or fig|1736363.4.peg.100 or fig|1736363.4.peg.4745

20. aminopeptidase (rxn12642_c0), EC 3.4.13.18
   H2O + Ala-His ⇌ L-Alanine + L-Histidine  (cytosol_0)
   Genes: fig|1736363.4.peg.1756 or fig|1736363.4.peg.100 or fig|1736363.4.peg.4745

21. methionyl aminopeptidase (rxn12636_c0)
   H2O + H+ + met-L-ala-L ⇌ L-Alanine + L-Methionine  (cytosol_0)
   Genes: fig|1736363.4.peg.1756 or fig|1736363.4.peg.100 or fig|1736363.4.peg.4745

22. aminopeptidase (rxn12635_c0), EC 3.4.13.18
   H2O + Gly-Met ⇌ Glycine + L-Methionine  (cytosol_0)
   Genes: fig|1736363.4.peg.1756 or fig|1736363.4.peg.100 or fig|1736363.4.peg.4745

23. Gly-Leu aminopeptidase (rxn12845_c0), EC 3.4.11.2
   H2O + Gly-Leu ⇌ Glycine + L-Leucine  (cytosol_0)
   Genes: fig|1736363.4.peg.1756 or fig|1736363.4.peg.100 or fig|1736363.4.peg.4745

24. Glycodeoxycholate amidohydrolase (rxn03094_c0), EC 3.5.1.24
   H2O + Glycodeoxycholate ⇌ Glycine + Deoxycholate  (cytosol_0)
   Genes: fig|1736363.4.peg.5406 or fig|1736363.4.peg.277 or fig|1736363.4.peg.2967

25. methionyl aminopeptidase (rxn12645_c0)
   H2O + gly-asn-L ⇌ Glycine + L-Asparagine  (cytosol_0)
   Genes: fig|1736363.4.peg.1756 or fig|1736363.4.peg.100 or fig|1736363.4.peg.4745

26. Taurodeoxycholate amidohydrolase (rxn03095_c0), EC 3.5.1.24
   H2O + Taurodeoxycholate ⇌ Taurine + Deoxycholate  (cytosol_0)
   Genes: fig|1736363.4.peg.5406 or fig|1736363.4.peg.277 or fig|1736363.4.peg.2967

27. FMN-dependent monooxygenase (taurine) (rxn05737_c0), EC 1.14.14.5
   O2 + Taurine + FMNH2 → H2O + FMN + H+ + Sulfite + Aminoacetaldehyde  (cytosol_0)
   Genes: fig|1736363.4.peg.2084

28. aldehyde dehydrogenase (aminoacetaldehyde, NAD) (rxn05735_c0)
   H2O + NAD + Aminoacetaldehyde → NADH + Glycine + 2 H+  (cytosol_0)
   Genes: fig|1736363.4.peg.2563 or fig|1736363.4.peg.2720 or fig|1736363.4.peg.6774 or fig|1736363.4.peg.5585 or fig|1736363.4.peg.3415 or fig|1736363.4.peg.4463 or fig|1736363.4.peg.5586 or fig|1736363.4.peg.1522

29. N(alpha)-Benzyloxycarbonyl-L-leucine urethanehydrolase (rxn01854_c0), EC 3.5.1.64
   H2O + H+ + N(alpha)-Benzyloxycarbonyl-L-leucine ⇌ CO2 + L-Leucine + Phenylcarbinol  (cytosol_0)
   Genes: fig|1736363.4.peg.4244 or fig|1736363.4.peg.4390

30. Acetyl-CoA:L-histidine N-acetyltransferase (rxn00861_c0), EC 2.3.1.33
   Acetyl-CoA + L-Histidine ⇌ CoA + H+ + N-Acetyl-L-histidine  (cytosol_0)
   Genes: fig|1736363.4.peg.1679

31. L-Histidinol:NAD+ oxidoreductase (rxn00859_c0), EC 1.1.1.23
   H2O + 2 NAD + L-Histidinol ⇌ 2 NADH + 3 H+ + L-Histidine  (cytosol_0)
   Genes: fig|1736363.4.peg.1629

32. thiazole phosphate synthesis (rxn09310_c0)
   ATP + L-Tyrosine + L-Cysteine + 1-deoxy-D-xylulose5-phosphate → H2O + CO2 + PPi + AMP + L-Alanine + 2 H+ + 4-Methyl-5--2-phosphoethyl-thiazole + 4-Hydroxy-benzylalcohol  (cytosol_0)
   Genes: fig|1736363.4.peg.2924 and unknown gene and fig|1736363.4.peg.2925 and unknown genes and (fig|1736363.4.peg.296 or fig|1736363.4.peg.5627 or fig|1736363.4.peg.820 or fig|1736363.4.peg.4821)

33. 4-hydroxy-benzyl-alcohol dehydrogenase (rxn12239_c0)
   NAD + 4-Hydroxy-benzylalcohol → p-Hydroxybenzaldehyde + H+ + NADH  (cytosol_0)
   Genes: unknown gene

34. O-Succinyl-L-homoserine succinate-lyase (adding cysteine) (rxn01816_c0), EC 2.5.1.48
   Succinate + H+ + Cystathionine ⇌ L-Cysteine + O-Succinyl-L-homoserine  (cytosol_0)
   Genes: fig|1736363.4.peg.4611

35. Steryl-ester acylhydrolase (rxn06099_c0), EC 3.1.1.13
   H2O + Steryl ester ⇌ Carboxylic acid + H+ + Sterol  (cytosol_0)
   Genes: fig|1736363.4.peg.2082 or fig|1736363.4.peg.6033 or fig|1736363.4.peg.3112 or fig|1736363.4.peg.1523

36. Acyl-CoA hydrolase (rxn05824_c0), EC 3.1.2.18, 3.1.2.19, 3.1.2.20
   H2O + Acyl-CoA ⇌ CoA + Carboxylic acid + 2 H+  (cytosol_0)
   Genes: fig|1736363.4.peg.1322 or fig|1736363.4.peg.2501

37. rxn07056 (rxn07056_c0), EC 3.5.1.1, 3.5.1.12, 3.5.1.19
   H2O + Amide ⇌ NH3 + Carboxylic acid  (cytosol_0)
   Genes: (fig|1736363.4.peg.2951 or fig|1736363.4.peg.150 or fig|1736363.4.peg.6905) or (fig|1736363.4.peg.13 or fig|1736363.4.peg.12) or fig|1736363.4.peg.7022 or (fig|1736363.4.peg.1743 or fig|1736363.4.peg.474) or fig|1736363.4.peg.1092

38. FACOAL160(ISO) (rxn05250_c0), EC 6.2.1.3
   ATP + CoA + fa6 → PPi + AMP + fa6coa  (cytosol_0)
   Genes: fig|1736363.4.peg.7409 or fig|1736363.4.peg.4321 or fig|1736363.4.peg.7269 or fig|1736363.4.peg.3716 or fig|1736363.4.peg.1795 or fig|1736363.4.peg.6037 or fig|1736363.4.peg.7416 or fig|1736363.4.peg.5508 or fig|1736363.4.peg.7448 or fig|1736363.4.peg.4340 or fig|1736363.4.peg.49 or fig|1736363.4.peg.3369 or fig|1736363.4.peg.589 or fig|1736363.4.peg.3560 or fig|1736363.4.peg.3308 or fig|1736363.4.peg.7417 or fig|1736363.4.peg.4927 or fig|1736363.4.peg.4809 or fig|1736363.4.peg.7438 or fig|1736363.4.peg.5352

39. isohexadecanoyl-1-acylglycerol-3-phosphate O-acyltransferase (rxn10219_c0), EC 2.3.1.51
   fa6coa + 1-isohexadecanoyl-sn-glycerol 3-phosphate → CoA + H+ + 1,2-diisohexadecanoyl-sn-glycerol 3-phosphate  (cytosol_0)
   Genes: fig|1736363.4.peg.4292 or fig|1736363.4.peg.3123

40. isohexadecanoyl-phosphatidate cytidylyltransferase (rxn10225_c0), EC 2.7.7.41
   CTP + 1,2-diisohexadecanoyl-sn-glycerol 3-phosphate ⇌ PPi + H+ + CDP-1,2-diisohexadecanoylglycerol  (cytosol_0)
   Genes: fig|1736363.4.peg.6726

41. isohexadecanoyl-CDPdiacylglycerol-serine O-phosphatidyltransferase (rxn10231_c0), EC 2.7.8.8
   L-Serine + CDP-1,2-diisohexadecanoylglycerol → CMP + 2 H+ + Diisohexadecanoylphosphatidylserine  (cytosol_0)
   Genes: fig|1736363.4.peg.977

42. isohexadecanoyl-phosphatidylserine decarboxylase (rxn10237_c0), EC 4.1.1.65
   2 H+ + Diisohexadecanoylphosphatidylserine ⇌ CO2 + Diisohexadecanoylphosphatidylethanolamine  (cytosol_0)
   Genes: fig|1736363.4.peg.978

43. isohexadecanoyl-CDPdiacylglycerol:sn-glycerol-3-phosphate 3-phosphatidyltransferase (rxn10264_c0), EC 2.7.8.5
   Glycerol-3-phosphate + CDP-1,2-diisohexadecanoylglycerol ⇌ CMP + Diisohexadecanoylphosphatidylglycerophosphate  (cytosol_0)
   Genes: fig|1736363.4.peg.2286 or fig|1736363.4.peg.114

44. isohexadecanoyl-Phosphatidylglycerophosphate phosphohydrolase (rxn10270_c0), EC 3.1.3.27
   H2O + Diisohexadecanoylphosphatidylglycerophosphate → Phosphate + H+ + Diisohexadecanoylphosphatidylglycerol  (cytosol_0)
   Genes: fig|1736363.4.peg.411

45. isohexadecanoyl-Diacylglycerol kinase (rxn10258_c0), EC 2.7.1.107
   ATP + 1,2-Diisohexadecanoyl-sn-glycerol ⇌ ADP + 1,2-diisohexadecanoyl-sn-glycerol 3-phosphate  (cytosol_0)
   Genes: fig|1736363.4.peg.989

46. isohexadecanoyl-glycerol-3-phosphate O-acyltransferase (rxn10210_c0), EC 2.3.1.15
   Glycerol-3-phosphate + fa6coa → CoA + 1-isohexadecanoyl-sn-glycerol 3-phosphate  (cytosol_0)
   Genes: fig|1736363.4.peg.6607 and fig|1736363.4.peg.6529

47. 14-methyl-pentadecanoyl-ACP:[acyl-carrier-protein] transferase (rxn05456_c0), EC 2.3.1.0
   CoA + 2 H+ + 14-methyl-pentadecanoyl-ACP ⇌ fa6coa + ACP  (cytosol_0)
   Genes: fig|1736363.4.peg.79 or fig|1736363.4.peg.1088

48. Acyl carrier protein acetyltransferase (rxn05457_c0)
   CoA + Myristoyl-ACP ⇌ Myristoyl-CoA + ACP  (cytosol_0)
   Genes: fig|1736363.4.peg.1088 or fig|1736363.4.peg.79

49. myristoyl-glycerol-3-phosphate O-acyltransferase (rxn10203_c0), EC 2.3.1.15
   Glycerol-3-phosphate + Myristoyl-CoA → CoA + 1-tetradecanoyl-sn-glycerol 3-phosphate  (cytosol_0)
   Genes: fig|1736363.4.peg.6607 and fig|1736363.4.peg.6529

50. 1-tetradecanoyl-sn-glycerol 3-phosphate O-acyltransferase (n-C14:0) (rxn08084_c0), EC 2.3.1.51
   H+ + Myristoyl-ACP + 1-tetradecanoyl-sn-glycerol 3-phosphate → ACP + 1,2-ditetradecanoyl-sn-glycerol 3-phosphate  (cytosol_0)
   Genes: fig|1736363.4.peg.4292 or fig|1736363.4.peg.3123

51. stearyl-ACP:[acyl-carrier-protein] transferase (rxn05459_c0), EC 2.3.1.3
   CoA + H+ + Octodecanoyl-ACP ⇌ strcoa + ACP  (cytosol_0)
   Genes: fig|1736363.4.peg.79 or fig|1736363.4.peg.1088

52. stearoyl-1-acylglycerol-3-phosphate O-acyltransferase (rxn10213_c0), EC 2.3.1.51
   H+ + strcoa + 1-octadecanoyl-sn-glycerol 3-phosphate → CoA + 1,2-dioctadecanoyl-sn-glycerol 3-phosphate  (cytosol_0)
   Genes: fig|1736363.4.peg.3123 or fig|1736363.4.peg.4292

53. CDP-diacylglycerol synthetase (n-C18:0) (rxn08311_c0), EC 2.7.7.41
   CTP + 1,2-dioctadecanoyl-sn-glycerol 3-phosphate ⇌ PPi + H+ + CDP-1,2-dioctadecanoylglycerol  (cytosol_0)
   Genes: fig|1736363.4.peg.6726

54. Phosphatidylserine syntase (n-C18:0) (rxn09210_c0), EC 2.7.8.8
   L-Serine + CDP-1,2-dioctadecanoylglycerol → CMP + 2 H+ + phosphatidylserine dioctadecanoyl  (cytosol_0)
   Genes: fig|1736363.4.peg.977

55. Phosphatidylserine decarboxylase (n-C18:0) (rxn09202_c0), EC 4.1.1.65
   2 H+ + phosphatidylserine dioctadecanoyl ⇌ CO2 + phosphatidylethanolamine dioctadecanoyl  (cytosol_0)
   Genes: fig|1736363.4.peg.978

56. Phosphatidylglycerol synthase (n-C18:0) (rxn09113_c0), EC 2.7.8.5
   Glycerol-3-phosphate + CDP-1,2-dioctadecanoylglycerol ⇌ CMP + Phosphatidylglycerophosphate dioctadecanoyl  (cytosol_0)
   Genes: fig|1736363.4.peg.114 or fig|1736363.4.peg.2286

57. phosphatidylglycerol phosphate phosphatase (n-C18:0) (rxn09106_c0), EC 3.1.3.27
   H2O + Phosphatidylglycerophosphate dioctadecanoyl → Phosphate + H+ + Phosphatidylglycerol dioctadecanoyl  (cytosol_0)
   Genes: fig|1736363.4.peg.411

58. stearoyl-cardiolipin synthase (rxn10336_c0)
   2 Phosphatidylglycerol dioctadecanoyl → Stearoylcardiolipin (B. subtilis) + Glycerol  (cytosol_0)
   Genes: unknown gene

59. diacylglycerol kinase (n-C18:0) (rxn08299_c0), EC 2.7.1.107
   ATP + 1,2-Diacyl-sn-glycerol dioctadecanoyl ⇌ ADP + 1,2-dioctadecanoyl-sn-glycerol 3-phosphate  (cytosol_0)
   Genes: fig|1736363.4.peg.989

60. 13-methyl-tetra-decanoyl-ACP:[acyl-carrier-protein] transferase (rxn05453_c0), EC 2.3.1.0
   CoA + 2 H+ + 13-methyl-tetra-decanoyl-ACP ⇌ fa3coa + ACP  (cytosol_0)
   Genes: fig|1736363.4.peg.79 or fig|1736363.4.peg.1088

61. isopentadecanoyl-glycerol-3-phosphate O-acyltransferase (rxn10208_c0), EC 2.3.1.15
   Glycerol-3-phosphate + fa3coa → CoA + 1-isopentadecanoyl-sn-glycerol 3-phosphate  (cytosol_0)
   Genes: fig|1736363.4.peg.6607 and fig|1736363.4.peg.6529

62. isopentadecanoyl-1-acylglycerol-3-phosphate O-acyltransferase (rxn10217_c0), EC 2.3.1.51
   fa3coa + 1-isopentadecanoyl-sn-glycerol 3-phosphate → CoA + H+ + 1,2-diisopentadecanoyl-sn-glycerol 3-phosphate  (cytosol_0)
   Genes: fig|1736363.4.peg.3123 or fig|1736363.4.peg.4292

63. isopentadecanoyl-Diacylglycerol kinase (rxn10256_c0), EC 2.7.1.107
   ATP + 1,2-Diisopentadecanoyl-sn-glycerol ⇌ ADP + 1,2-diisopentadecanoyl-sn-glycerol 3-phosphate  (cytosol_0)
   Genes: fig|1736363.4.peg.989

64. isopentadecanoyl-phosphatidate cytidylyltransferase (rxn10223_c0), EC 2.7.7.41
   CTP + 1,2-diisopentadecanoyl-sn-glycerol 3-phosphate ⇌ PPi + H+ + CDP-1,2-diisopentadecanoylglycerol  (cytosol_0)
   Genes: fig|1736363.4.peg.6726

65. isopentadecanoyl-CDPdiacylglycerol:sn-glycerol-3-phosphate 3-phosphatidyltransferase (rxn10262_c0), EC 2.7.8.5
   Glycerol-3-phosphate + CDP-1,2-diisopentadecanoylglycerol ⇌ CMP + Diisopentadecanoylphosphatidylglycerophosphate  (cytosol_0)
   Genes: fig|1736363.4.peg.2286 or fig|1736363.4.peg.114

66. isopentadecanoyl-Phosphatidylglycerophosphate phosphohydrolase (rxn10268_c0), EC 3.1.3.27
   H2O + Diisopentadecanoylphosphatidylglycerophosphate → Phosphate + H+ + Diisopentadecanoylphosphatidylglycerol  (cytosol_0)
   Genes: fig|1736363.4.peg.411

67. isopentadecanoyl-CDPdiacylglycerol-serine O-phosphatidyltransferase (rxn10229_c0), EC 2.7.8.8
   L-Serine + CDP-1,2-diisopentadecanoylglycerol → CMP + 2 H+ + Diisopentadecanoylphosphatidylserine  (cytosol_0)
   Genes: fig|1736363.4.peg.977

68. isopentadecanoyl-phosphatidylserine decarboxylase (rxn10235_c0), EC 4.1.1.65
   2 H+ + Diisopentadecanoylphosphatidylserine ⇌ CO2 + Diisopentadecanoylphosphatidylethanolamine  (cytosol_0)
   Genes: fig|1736363.4.peg.978

69. 2-methylbutanoyl-CoA:[acyl-carrier-protein] transferase (rxn05358_c0), EC 2.3.1.0
   2-Methylbutyryl-CoA + ACP ⇌ CoA + H+ + 2-methylbutyryl-ACP  (cytosol_0)
   Genes: fig|1736363.4.peg.79 or fig|1736363.4.peg.1088

70. 4-methyl-3-oxo-hexanoyl-ACP:malonyl-[acyl-carrier-protein] C-acyltransferase (decarboxylating) (rxn05359_c0), EC 2.3.1.0
   Malonyl-acyl-carrierprotein- + 2-methylbutyryl-ACP → CO2 + ACP + 4-methyl-3-oxo-hexanoyl-ACP  (cytosol_0)
   Genes: fig|1736363.4.peg.6608 and (fig|1736363.4.peg.966 or fig|1736363.4.peg.1225 or fig|1736363.4.peg.82 or fig|1736363.4.peg.965)

71. 2-methylpropionyl-CoA:[acyl-carrier-protein] transferase (rxn05408_c0), EC 2.3.1.0
   Isobutyryl-CoA + ACP ⇌ CoA + H+ + isobutyryl-ACP  (cytosol_0)
   Genes: fig|1736363.4.peg.79 or fig|1736363.4.peg.1088

72. 2-methylpropionyl-ACP:malonyl-[acyl-carrier-protein] C-acyltransferase (decarboxylating) (rxn05409_c0), EC 2.3.1.0
   Malonyl-acyl-carrierprotein- + isobutyryl-ACP → CO2 + ACP + 4-methyl-3-oxo-pentanoyl-ACP  (cytosol_0)
   Genes: (fig|1736363.4.peg.1225 or fig|1736363.4.peg.82 or fig|1736363.4.peg.965 or fig|1736363.4.peg.966) and fig|1736363.4.peg.6608

73. 14-methyl-hexa-decanoyl-ACP:[acyl-carrier-protein] transferase (rxn05452_c0), EC 2.3.1.0
   CoA + 2 H+ + 14-methyl-hexa-decanoyl-ACP ⇌ fa12coa + ACP  (cytosol_0)
   Genes: fig|1736363.4.peg.1088 or fig|1736363.4.peg.79

74. anteisoheptadecanoyl-1-acylglycerol-3-phosphate O-acyltransferase (rxn10215_c0), EC 2.3.1.51
   fa12coa + 1-anteisoheptadecanoyl-sn-glycerol 3-phosphate → CoA + H+ + 1,2-dianteisoheptadecanoyl-sn-glycerol 3-phosphate  (cytosol_0)
   Genes: fig|1736363.4.peg.4292 or fig|1736363.4.peg.3123

75. anteisoheptadecanoyl-Diacylglycerol kinase (rxn10254_c0), EC 2.7.1.107
   ATP + 1,2-Dianteisoheptadecanoyl-sn-glycerol ⇌ ADP + 1,2-dianteisoheptadecanoyl-sn-glycerol 3-phosphate  (cytosol_0)
   Genes: fig|1736363.4.peg.989

76. anteisoheptadecanoyl-phosphatidate cytidylyltransferase (rxn10221_c0), EC 2.7.7.41
   CTP + 1,2-dianteisoheptadecanoyl-sn-glycerol 3-phosphate ⇌ PPi + H+ + CDP-1,2-dianteisoheptadecanoylglycerol  (cytosol_0)
   Genes: fig|1736363.4.peg.6726

77. anteisoheptadecanoyl-CDPdiacylglycerol-serine O-phosphatidyltransferase (rxn10227_c0), EC 2.7.8.8
   L-Serine + CDP-1,2-dianteisoheptadecanoylglycerol → CMP + 2 H+ + Dianteisoheptadecanoylphosphatidylserine  (cytosol_0)
   Genes: fig|1736363.4.peg.977

78. anteisoheptadecanoyl-phosphatidylserine decarboxylase (rxn10233_c0), EC 4.1.1.65
   2 H+ + Dianteisoheptadecanoylphosphatidylserine ⇌ CO2 + Dianteisoheptadecanoylphosphatidylethanolamine  (cytosol_0)
   Genes: fig|1736363.4.peg.978

79. anteisoheptadecanoyl-CDPdiacylglycerol:sn-glycerol-3-phosphate 3-phosphatidyltransferase (rxn10260_c0), EC 2.7.8.5
   Glycerol-3-phosphate + CDP-1,2-dianteisoheptadecanoylglycerol ⇌ CMP + Dianteisoheptadecanoylphosphatidylglycerophosphate  (cytosol_0)
   Genes: fig|1736363.4.peg.114 or fig|1736363.4.peg.2286

80. anteisoheptadecanoyl-Phosphatidylglycerophosphate phosphohydrolase (rxn10266_c0), EC 3.1.3.27
   H2O + Dianteisoheptadecanoylphosphatidylglycerophosphate → Phosphate + H+ + Dianteisoheptadecanoylphosphatidylglycerol  (cytosol_0)
   Genes: fig|1736363.4.peg.411

81. anteisoheptadecanoyl-cardiolipin synthase (rxn10338_c0)
   2 Dianteisoheptadecanoylphosphatidylglycerol → Glycerol + Anteisoheptadecanoylcardiolipin (B. subtilis)  (cytosol_0)
   Genes: unknown gene

82. anteisoheptadecanoyl-glycerol-3-phosphate O-acyltransferase (rxn10206_c0), EC 2.3.1.15
   Glycerol-3-phosphate + fa12coa → CoA + 1-anteisoheptadecanoyl-sn-glycerol 3-phosphate  (cytosol_0)
   Genes: fig|1736363.4.peg.6607 and fig|1736363.4.peg.6529

83. 12-methyl-tetra-decanoyl-ACP:[acyl-carrier-protein] transferase (rxn05451_c0), EC 2.3.1.0
   CoA + 2 H+ + 12-methyl-tetra-decanoyl-ACP ⇌ fa4coa + ACP  (cytosol_0)
   Genes: fig|1736363.4.peg.79 or fig|1736363.4.peg.1088

84. anteisopentadecanoyl-glycerol-3-phosphate O-acyltransferase (rxn10209_c0), EC 2.3.1.15
   Glycerol-3-phosphate + fa4coa → CoA + 1-anteisopentadecanoyl-sn-glycerol 3-phosphate  (cytosol_0)
   Genes: fig|1736363.4.peg.6607 and fig|1736363.4.peg.6529

85. anteisopentadecanoyl-1-acylglycerol-3-phosphate O-acyltransferase (rxn10218_c0), EC 2.3.1.51
   fa4coa + 1-anteisopentadecanoyl-sn-glycerol 3-phosphate → CoA + H+ + 1,2-dianteisopentadecanoyl-sn-glycerol 3-phosphate  (cytosol_0)
   Genes: fig|1736363.4.peg.3123 or fig|1736363.4.peg.4292

86. anteisopentadecanoyl-phosphatidate cytidylyltransferase (rxn10224_c0), EC 2.7.7.41
   CTP + 1,2-dianteisopentadecanoyl-sn-glycerol 3-phosphate ⇌ PPi + H+ + CDP-1,2-dianteisopentadecanoylglycerol  (cytosol_0)
   Genes: fig|1736363.4.peg.6726

87. anteisopentadecanoyl-CDPdiacylglycerol-serine O-phosphatidyltransferase (rxn10230_c0), EC 2.7.8.8
   L-Serine + CDP-1,2-dianteisopentadecanoylglycerol → CMP + 2 H+ + Dianteisopentadecanoylphosphatidylserine  (cytosol_0)
   Genes: fig|1736363.4.peg.977

88. anteisopentadecanoyl-phosphatidylserine decarboxylase (rxn10236_c0), EC 4.1.1.65
   2 H+ + Dianteisopentadecanoylphosphatidylserine ⇌ CO2 + Dianteisopentadecanoylphosphatidylethanolamine  (cytosol_0)
   Genes: fig|1736363.4.peg.978

89. anteisopentadecanoyl-CDPdiacylglycerol:sn-glycerol-3-phosphate 3-phosphatidyltransferase (rxn10263_c0), EC 2.7.8.5
   Glycerol-3-phosphate + CDP-1,2-dianteisopentadecanoylglycerol ⇌ CMP + Dianteisopentadecanoylphosphatidylglycerophosphate  (cytosol_0)
   Genes: fig|1736363.4.peg.2286 or fig|1736363.4.peg.114

90. anteisopentadecanoyl-Phosphatidylglycerophosphate phosphohydrolase (rxn10269_c0), EC 3.1.3.27
   H2O + Dianteisopentadecanoylphosphatidylglycerophosphate → Phosphate + H+ + Dianteisopentadecanoylphosphatidylglycerol  (cytosol_0)
   Genes: fig|1736363.4.peg.411

91. anteisopentadecanoyl-Diacylglycerol kinase (rxn10257_c0), EC 2.7.1.107
   ATP + 1,2-Dianteisopentadecanoyl-sn-glycerol ⇌ ADP + 1,2-dianteisopentadecanoyl-sn-glycerol 3-phosphate  (cytosol_0)
   Genes: fig|1736363.4.peg.989

92. 12-methyl-tridecanoyl-ACP:[acyl-carrier-protein] transferase (rxn05455_c0), EC 2.3.1.0
   CoA + 2 H+ + 12-methyl-tridecanoyl-ACP ⇌ fa1coa + ACP  (cytosol_0)
   Genes: fig|1736363.4.peg.1088 or fig|1736363.4.peg.79

93. isotetradecanoyl-1-acylglycerol-3-phosphate O-acyltransferase (rxn10216_c0), EC 2.3.1.51
   fa1coa + 1-isotetradecanoyl-sn-glycerol 3-phosphate → CoA + H+ + 1,2-diisotetradecanoyl-sn-glycerol 3-phosphate  (cytosol_0)
   Genes: fig|1736363.4.peg.3123 or fig|1736363.4.peg.4292

94. isotetradecanoyl-phosphatidate cytidylyltransferase (rxn10222_c0), EC 2.7.7.41
   CTP + 1,2-diisotetradecanoyl-sn-glycerol 3-phosphate ⇌ PPi + H+ + CDP-1,2-diisotetradecanoylglycerol  (cytosol_0)
   Genes: fig|1736363.4.peg.6726

95. isotetradecanoyl-CDPdiacylglycerol-serine O-phosphatidyltransferase (rxn10228_c0), EC 2.7.8.8
   L-Serine + CDP-1,2-diisotetradecanoylglycerol → CMP + 2 H+ + Diisotetradecanoylphosphatidylserine  (cytosol_0)
   Genes: fig|1736363.4.peg.977

96. isotetradecanoyl-phosphatidylserine decarboxylase (rxn10234_c0), EC 4.1.1.65
   2 H+ + Diisotetradecanoylphosphatidylserine ⇌ CO2 + Diisotetradecanoylphosphatidylethanolamine  (cytosol_0)
   Genes: fig|1736363.4.peg.978

97. isotetradecanoyl-CDPdiacylglycerol:sn-glycerol-3-phosphate 3-phosphatidyltransferase (rxn10261_c0), EC 2.7.8.5
   Glycerol-3-phosphate + CDP-1,2-diisotetradecanoylglycerol ⇌ CMP + Diisotetradecanoylphosphatidylglycerophosphate  (cytosol_0)
   Genes: fig|1736363.4.peg.114 or fig|1736363.4.peg.2286

98. isotetradecanoyl-Phosphatidylglycerophosphate phosphohydrolase (rxn10267_c0), EC 3.1.3.27
   H2O + Diisotetradecanoylphosphatidylglycerophosphate → Phosphate + H+ + Diisotetradecanoylphosphatidylglycerol  (cytosol_0)
   Genes: fig|1736363.4.peg.411

99. isotetradecanoyl-Diacylglycerol kinase (rxn10255_c0), EC 2.7.1.107
   ATP + 1,2-Diisotetradecanoyl-sn-glycerol ⇌ ADP + 1,2-diisotetradecanoyl-sn-glycerol 3-phosphate  (cytosol_0)
   Genes: fig|1736363.4.peg.989

100. isotetradecanoyl-glycerol-3-phosphate O-acyltransferase (rxn10207_c0), EC 2.3.1.15
   Glycerol-3-phosphate + fa1coa → CoA + 1-isotetradecanoyl-sn-glycerol 3-phosphate  (cytosol_0)
   Genes: fig|1736363.4.peg.6607 and fig|1736363.4.peg.6529

101. 15-methyl-hexa-decanoyl-ACP:[acyl-carrier-protein] transferase (rxn05454_c0), EC 2.3.1.0
   CoA + 2 H+ + 15-methyl-hexa-decanoyl-ACP ⇌ fa11coa + ACP  (cytosol_0)
   Genes: fig|1736363.4.peg.79 or fig|1736363.4.peg.1088

102. isoheptadecanoyl-glycerol-3-phosphate O-acyltransferase (rxn10205_c0), EC 2.3.1.15
   Glycerol-3-phosphate + fa11coa → CoA + 1-isoheptadecanoyl-sn-glycerol 3-phosphate  (cytosol_0)
   Genes: fig|1736363.4.peg.6607 and fig|1736363.4.peg.6529

103. isoheptadecanoyl-1-acylglycerol-3-phosphate O-acyltransferase (rxn10214_c0), EC 2.3.1.51
   fa11coa + 1-isoheptadecanoyl-sn-glycerol 3-phosphate → CoA + H+ + 1,2-diisoheptadecanoyl-sn-glycerol 3-phosphate  (cytosol_0)
   Genes: fig|1736363.4.peg.4292 or fig|1736363.4.peg.3123

104. isoheptadecanoyl-Diacylglycerol kinase (rxn10253_c0), EC 2.7.1.107
   ATP + 1,2-Diisoheptadecanoyl-sn-glycerol ⇌ ADP + 1,2-diisoheptadecanoyl-sn-glycerol 3-phosphate  (cytosol_0)
   Genes: fig|1736363.4.peg.989

105. isoheptadecanoyl-phosphatidate cytidylyltransferase (rxn10220_c0), EC 2.7.7.41
   CTP + 1,2-diisoheptadecanoyl-sn-glycerol 3-phosphate ⇌ PPi + H+ + CDP-1,2-diisoheptadecanoylglycerol  (cytosol_0)
   Genes: fig|1736363.4.peg.6726

106. isoheptadecanoyl-CDPdiacylglycerol-serine O-phosphatidyltransferase (rxn10226_c0), EC 2.7.8.8
   L-Serine + CDP-1,2-diisoheptadecanoylglycerol → CMP + 2 H+ + Diisoheptadecanoylphosphatidylserine  (cytosol_0)
   Genes: fig|1736363.4.peg.977

107. isoheptadecanoyl-phosphatidylserine decarboxylase (rxn10232_c0), EC 4.1.1.65
   2 H+ + Diisoheptadecanoylphosphatidylserine ⇌ CO2 + Diisoheptadecanoylphosphatidylethanolamine  (cytosol_0)
   Genes: fig|1736363.4.peg.978

108. isoheptadecanoyl-CDPdiacylglycerol:sn-glycerol-3-phosphate 3-phosphatidyltransferase (rxn10259_c0), EC 2.7.8.5
   Glycerol-3-phosphate + CDP-1,2-diisoheptadecanoylglycerol ⇌ CMP + Diisoheptadecanoylphosphatidylglycerophosphate  (cytosol_0)
   Genes: fig|1736363.4.peg.114 or fig|1736363.4.peg.2286

109. isoheptadecanoyl-Phosphatidylglycerophosphate phosphohydrolase (rxn10265_c0), EC 3.1.3.27
   H2O + Diisoheptadecanoylphosphatidylglycerophosphate → Phosphate + H+ + Diisoheptadecanoylphosphatidylglycerol  (cytosol_0)
   Genes: fig|1736363.4.peg.411

110. isoheptadecanoyl-cardiolipin synthase (rxn10337_c0)
   2 Diisoheptadecanoylphosphatidylglycerol → Isoheptadecanoylcardiolipin (B. subtilis) + Glycerol  (cytosol_0)
   Genes: unknown gene

111. 3-methylbutanoyl-CoA:[acyl-carrier-protein] transferase (rxn05383_c0), EC 2.3.1.0
   Isovaleryl-CoA + ACP ⇌ CoA + H+ + isovaleryl-ACP  (cytosol_0)
   Genes: fig|1736363.4.peg.79 or fig|1736363.4.peg.1088

112. 3-methylbutanoyl-ACP:malonyl-[acyl-carrier-protein] C-acyltransferase (decarboxylating) (rxn05384_c0), EC 2.3.1.0
   Malonyl-acyl-carrierprotein- + isovaleryl-ACP → CO2 + ACP + 5-methyl-3-oxo-hexanoyl-ACP  (cytosol_0)
   Genes: fig|1736363.4.peg.6608 and (fig|1736363.4.peg.966 or fig|1736363.4.peg.82 or fig|1736363.4.peg.1225 or fig|1736363.4.peg.965)

113. fatty-acyl-ACP synthase (n-C14:0ACP), mitochondrial (rxn09436_c0)
   Myristoyl-ACP + H2O + ACP + CO2 + 2 NADP → 2 NADPH + Malonyl-acyl-carrierprotein- + Dodecanoyl-ACP + 2 H+  (cytosol_0)
   Genes: unknown gene

114. 1-tetradecanoyl-sn-glycerol 3-phosphate O-acyltransferase (n-C12:0) (rxn08083_c0), EC 2.3.1.51
   H+ + Dodecanoyl-ACP + 1-dodecanoyl-sn-glycerol 3-phosphate → ACP + 1,2-didodecanoyl-sn-glycerol 3-phosphate  (cytosol_0)
   Genes: fig|1736363.4.peg.4292 or fig|1736363.4.peg.3123

115. CDP-diacylglycerol synthetase (n-C12:0) (rxn08306_c0), EC 2.7.7.41
   CTP + 1,2-didodecanoyl-sn-glycerol 3-phosphate ⇌ PPi + H+ + CDP-1,2-didodecanoylglycerol  (cytosol_0)
   Genes: fig|1736363.4.peg.6726

116. Phosphatidylserine syntase (n-C12:0) (rxn09205_c0), EC 2.7.8.8
   L-Serine + CDP-1,2-didodecanoylglycerol → CMP + 2 H+ + phosphatidylserine didodecanoyl  (cytosol_0)
   Genes: fig|1736363.4.peg.977

117. Phosphatidylserine decarboxylase (n-C12:0) (rxn09197_c0), EC 4.1.1.65
   2 H+ + phosphatidylserine didodecanoyl ⇌ CO2 + phosphatidylethanolamine didodecanoyl  (cytosol_0)
   Genes: fig|1736363.4.peg.978

118. Phosphatidylglycerol synthase (n-C12:0) (rxn09108_c0), EC 2.7.8.5
   Glycerol-3-phosphate + CDP-1,2-didodecanoylglycerol ⇌ CMP + Phosphatidylglycerophosphate didodecanoyl  (cytosol_0)
   Genes: fig|1736363.4.peg.114 or fig|1736363.4.peg.2286

119. phosphatidylglycerol phosphate phosphatase (n-C14:0) (rxn09101_c0), EC 3.1.3.27
   H2O + Phosphatidylglycerophosphate didodecanoyl → Phosphate + H+ + Phosphatidylglycerol didodecanoyl  (cytosol_0)
   Genes: fig|1736363.4.peg.411

120. diacylglycerol kinase (n-C12:0) (rxn08294_c0), EC 2.7.1.107
   ATP + 1,2-Diacyl-sn-glycerol didodecanoyl ⇌ ADP + 1,2-didodecanoyl-sn-glycerol 3-phosphate  (cytosol_0)
   Genes: fig|1736363.4.peg.989

121. glycerol-3-phosphate acyltransferase (C12:0) (rxn08546_c0), EC 2.3.1.15
   Glycerol-3-phosphate + Dodecanoyl-ACP → ACP + 1-dodecanoyl-sn-glycerol 3-phosphate  (cytosol_0)
   Genes: fig|1736363.4.peg.6529 and fig|1736363.4.peg.6607

122. Lysophospholipase L1 (2-acylglycerophosphotidate, n-C12:0) (periplasm) (rxn08796_c0), EC 3.1.1.5
   H2O + 1-dodecanoyl-sn-glycerol 3-phosphate ⇌ H+ + Glycerol-3-phosphate + ddca  (cytosol_0)
   Genes: fig|1736363.4.peg.3573 or fig|1736363.4.peg.1880

123. Lysophospholipase L2 (2-acylglycerophosphotidate, n-C12:0) (rxn08817_c0), EC 3.1.1.5
   H2O + 2-dodecanoyl-sn-glycerol 3-phosphate ⇌ 2 H+ + Glycerol-3-phosphate + ddca  (cytosol_0)
   Genes: fig|1736363.4.peg.1880 or fig|1736363.4.peg.3573

124. Lysophospholipase L2 (2-acylglycerophosphotidate, n-C18:1) (rxn08823_c0), EC 3.1.1.5
   H2O + 2-octadec-11-enoyl-sn-glycerol 3-phosphate ⇌ 2 H+ + Glycerol-3-phosphate + octadecenoate  (cytosol_0)
   Genes: fig|1736363.4.peg.1880 or fig|1736363.4.peg.3573

125. Lysophospholipase L1 (2-acylglycerophosphotidate, n-C18:1) (periplasm) (rxn08802_c0), EC 3.1.1.5
   H2O + 1-octadec-11-enoyl-sn-glycerol 3-phosphate ⇌ 2 H+ + Glycerol-3-phosphate + octadecenoate  (cytosol_0)
   Genes: fig|1736363.4.peg.3573 or fig|1736363.4.peg.1880

126. Lysophospholipase L1 (2-acylglycerophosphotidate, n-C16:0) (periplasm) (rxn08799_c0), EC 3.1.1.5
   H2O + 1-hexadecanoyl-sn-glycerol 3-phosphate ⇌ 2 H+ + Glycerol-3-phosphate + Palmitate  (cytosol_0)
   Genes: fig|1736363.4.peg.3573 or fig|1736363.4.peg.1880

127. glycerol-3-phosphate acyltransferase (C18:0) (rxn08551_c0), EC 2.3.1.15
   H+ + Glycerol-3-phosphate + Octadecanoyl-ACP → ACP + 1-octadecanoyl-sn-glycerol 3-phosphate  (cytosol_0)
   Genes: fig|1736363.4.peg.6529 and fig|1736363.4.peg.6607

128. Lysophospholipase L1 (2-acylglycerophosphotidate, n-C18:0) (periplasm) (rxn08801_c0), EC 3.1.1.5
   H2O + 1-octadecanoyl-sn-glycerol 3-phosphate ⇌ H+ + Glycerol-3-phosphate + ocdca  (cytosol_0)
   Genes: fig|1736363.4.peg.3573 or fig|1736363.4.peg.1880

129. Phosphatidylglycerol synthase (n-C16:0) (rxn09111_c0), EC 2.7.8.5
   Glycerol-3-phosphate + CDP-1,2-dihexadecanoylglycerol ⇌ CMP + Phosphatidylglycerophosphate dihexadecanoyl  (cytosol_0)
   Genes: fig|1736363.4.peg.114 or fig|1736363.4.peg.2286

130. phosphatidylglycerol phosphate phosphatase (n-C16:0) (rxn09104_c0), EC 3.1.3.27
   H2O + Phosphatidylglycerophosphate dihexadecanoyl → Phosphate + H+ + Phosphatidylglycerol dihexadecanoyl  (cytosol_0)
   Genes: fig|1736363.4.peg.411

131. Phosphatidylglycerol synthase (n-C18:1) (rxn09114_c0), EC 2.7.8.5
   Glycerol-3-phosphate + CDP-1,2-dioctadec-11-enoylglycerol ⇌ CMP + Phosphatidylglycerophosphate dioctadec-11-enoyl  (cytosol_0)
   Genes: fig|1736363.4.peg.2286 or fig|1736363.4.peg.114

132. phosphatidylglycerol phosphate phosphatase (n-C18:1) (rxn09107_c0), EC 3.1.3.27
   H2O + Phosphatidylglycerophosphate dioctadec-11-enoyl → Phosphate + H+ + Phosphatidylglycerol dioctadec-11-enoyl  (cytosol_0)
   Genes: fig|1736363.4.peg.411

133. Lysophospholipase L2 (2-acylglycerophosphotidate, n-C18:0) (rxn08822_c0), EC 3.1.1.5
   H2O + 2-octadecanoyl-sn-glycerol 3-phosphate ⇌ 2 H+ + Glycerol-3-phosphate + ocdca  (cytosol_0)
   Genes: fig|1736363.4.peg.3573 or fig|1736363.4.peg.1880

134. sn-glycerol 3-phosphate:ubiquinone oxidoreductase (rxn14017_c0), EC 1.1.5.3
   Glycerol-3-phosphate + Q ⇌ Glycerone-phosphate + QH2  (cytosol_0)
   Genes: fig|1736363.4.peg.1931